Pentose phosphate pathway in Kluyvera ascorbata ATCC 33433
Subsystem of Kluyvera_ascorbata_ATCC_33433 (opencobra/cobratoolbox), a genome-scale metabolic model of Kluyvera ascorbata ATCC 33433. It holds 26 reactions and 29 genes.

reaction | equation | compartment | EC | gene rule | PMID
5-dehydro-D-gluconate reductase | proton + Nicotinamide adenine dinucleotide phosphate - reduced + 5-Dehydro-D-gluconate <=> Nicotinamide adenine dinucleotide phosphate + D-gluconate | cytosol | 1.1.1, 1.1.1.69 | g.241367.CDS.3123 | -
gluconokinase | D-gluconate + ATP => proton + ADP + 6-Phospho-D-gluconate | cytosol | 2.7.1.12 | (g.241367.CDS.3197 or g.241367.CDS.3150 or g.241367.CDS.933) or (g.241367.CDS.933 or g.241367.CDS.3150 or g.241367.CDS.3197) | -
6-phosphogluconate dehydratase | 6-Phospho-D-gluconate => Water + 2-Dehydro-3-deoxy-D-gluconate 6-phosphate | cytosol | 4.2.1.12 | g.241367.CDS.277 | -
2-dehydro-3-deoxy-D-gluconate-6-phosphate | 2-Dehydro-3-deoxy-D-gluconate 6-phosphate <=> pyruvate + Glyceraldehyde 3-phosphate | cytosol | - | g.241367.CDS.875 and g.241367.CDS.875 | -
2-Deoxy-D-ribose-5-phosphate acetaldehyde-lyase | 2-deoxy-D-ribose 5-phosphate(2-) <=> acetaldehyde + Glyceraldehyde 3-phosphate | cytosol | - | g.241367.CDS.2373 | -
transaldolase | Glyceraldehyde 3-phosphate + Sedoheptulose 7-phosphate <=> D-Fructose 6-phosphate + D-Erythrose 4-phosphate | cytosol | 2.2.1.2 | g.241367.CDS.888 or g.241367.CDS.3591 or g.241367.CDS.2547 | -
Sedoheptulose 1,7-bisphosphate D-glyceraldehyde-3-phosphate-lyase | Sedoheptulose 1,7-bisphosphate <=> Dihydroxyacetone phosphate + D-Erythrose 4-phosphate | cytosol | 4.1.2, 4.1.2.13 | g.241367.CDS.3634 or g.241367.CDS.2810 | -
transketolase | D-Erythrose 4-phosphate + D-xylulose 5-phosphate(2-) <=> D-Fructose 6-phosphate + Glyceraldehyde 3-phosphate | cytosol | 2.2.1.1 | g.241367.CDS.3729 or g.241367.CDS.3719 | -
transketolase | alpha-D-Ribose 5-phosphate + D-xylulose 5-phosphate(2-) <=> Glyceraldehyde 3-phosphate + Sedoheptulose 7-phosphate | cytosol | 2.2.1.1 | g.241367.CDS.3729 or g.241367.CDS.3719 | -
ATPSedoheptulose 7-phosphate 1-phosphotransferase | ATP + Sedoheptulose 7-phosphate => proton + ADP + Sedoheptulose 1,7-bisphosphate | cytosol | 2.7.1, 2.7.1.11 | g.241367.CDS.46 | -
phosphogluconate dehydrogenase | Nicotinamide adenine dinucleotide phosphate + 6-Phospho-D-gluconate => Nicotinamide adenine dinucleotide phosphate - reduced + carbon dioxide + D-ribulose 5-phosphate(2-) | cytosol | 1.1.1.351, 1.1.1.44 | g.241367.CDS.4238 | -
ribulose 5-phosphate 3-epimerase | D-ribulose 5-phosphate(2-) <=> D-xylulose 5-phosphate(2-) | cytosol | 5.1.3.1 | g.241367.CDS.799 or g.241367.CDS.920 or g.241367.CDS.2071 | -
ribose-5-phosphate isomerase | alpha-D-Ribose 5-phosphate <=> D-ribulose 5-phosphate(2-) | cytosol | 5.3.1.6 | g.241367.CDS.3087 | -
phosphogluconate dehydrogenase, NAD-dependent | Nicotinamide adenine dinucleotide + 6-Phospho-D-gluconate => Nicotinamide adenine dinucleotide - reduced + carbon dioxide + D-ribulose 5-phosphate(2-) | cytosol | - | g.241367.CDS.4238 | -
Deoxyribokinase | ATP + 2-deoxy-D-ribose => proton + ADP + 2-deoxy-D-ribose 5-phosphate(2-) | cytosol | 2.7.1.15 | g.241367.CDS.1648 | -
2-Deoxy-D-ribose 1-phosphate 1,5-phosphomutase Pentose phosphate pathway EC:5.4.2.7 | 2-Deoxy-D-ribose 1-phosphate <=> 2-deoxy-D-ribose 5-phosphate(2-) | cytosol | - | g.241367.CDS.2604 | -
beta-D-Glucose-6-phosphateNADP+ 1-oxoreductase | Nicotinamide adenine dinucleotide phosphate + beta-D-glucose 6-phosphate <=> proton + Nicotinamide adenine dinucleotide phosphate - reduced + 6-phospho-D-glucono-1,5-lactone | cytosol | 1.1.1.363, 1.1.1.49 | g.241367.CDS.170 | -
glucose 6-phosphate dehydrogenase | Nicotinamide adenine dinucleotide phosphate + D-Glucose 6-phosphate <=> proton + Nicotinamide adenine dinucleotide phosphate - reduced + 6-phospho-D-glucono-1,5-lactone | cytosol | 1.1.1.363, 1.1.1.49 | g.241367.CDS.170 | -
6-phosphogluconolactonase | Water + 6-phospho-D-glucono-1,5-lactone => proton + 6-Phospho-D-gluconate | cytosol | 3.1.1.31 | g.241367.CDS.185 | -
Glucose dehydrogenase (ubiquinone-8 as acceptor) | Ubiquinone-8 [cytosol] + D-glucose [extracellular space] + Water [extracellular space] => proton [extracellular space] + Ubiquinol-8 [cytosol] + D-gluconate [extracellular space] | several | - | g.241367.CDS.704 | -
phosphopentomutase | alpha-D-Ribose 1-phosphate <=> alpha-D-Ribose 5-phosphate | cytosol | 5.4.2, 5.4.2.2, 5.4.2.7 | g.241367.CDS.2604 | -
phosphoribosylpyrophosphate synthetase | ATP + alpha-D-Ribose 5-phosphate <=> proton + AMP + 5-Phospho-alpha-D-ribose 1-diphosphate | cytosol | 2.7.6.1 | g.241367.CDS.460 | -
ribokinase | ATP + D-ribose => proton + ADP + alpha-D-Ribose 5-phosphate | cytosol | 2.7.1.15 | g.241367.CDS.1648 | -
D-ribulokinase | ATP + D-ribulose => proton + D-ribulose 5-phosphate(2-) + ADP | cytosol | - | g.241367.CDS.3443 or g.241367.CDS.2541 | -
L-ribulokinase (L-ribulose) | ATP + L-Ribulose => proton + ADP + L-Ribulose 5-phosphate | cytosol | 2.7.1.16 | g.241367.CDS.3443 | -
xylulokinase | ATP + D-xylulose => proton + ADP + D-xylulose 5-phosphate(2-) | cytosol | 2.7.1.17 | g.241367.CDS.1130 | -